Cardiolipin Biosynthesis CL(11:0/11:0/i-17:0/a-25:0) (SMP0182910)

Organism: Homo sapiens
Category: Metabolite Pathway / Metabolic

Reactions among these elements:
1. Dihydroxyacetone phosphate + NADH => Glycerol 3-phosphate + NAD; catalyst: Glycerol-3-phosphate dehydrogenase [NAD(+)], cytoplasmic (GPD1)

Proteins:
Glycerol-3-phosphate dehydrogenase [NAD(+)], cytoplasmic (GPD1, P21695); 1-Acyl-sn-glycerol-3-phosphate acyltransferase epsilon (AGPAT5, Q9NUQ2); Phosphatidate cytidylyltransferase 2 (CDS2, O95674); CDP-diacylglycerol--glycerol-3-phosphate 3-phosphatidyltransferase, mitochondrial (PGS1, Q32NB8); Phosphatidylglycerophosphatase and protein-tyrosine phosphatase 1 (PTPMT1, Q8WUK0); Cardiolipin synthase (CRLS1, Q9UJA2); Glycerol-3-phosphate acyltransferase

Genes in the diagram:
GPAM

Metabolites:
CDP-DG(i-17:0/a-25:0); Coenzyme A; Cytidine monophosphate; Cytidine triphosphate; Dihydroxyacetone phosphate; Glycerol 3-phosphate; Hydrogen Ion; NAD; NADH; PG(16:0/16:0); Phosphate; Pyrophosphate; Undecanoyl-CoA; Water

Summary:
Cardiolipin (CL) is an important component of the inner mitochondrial membrane where it constitutes about 20% of the total lipid composition. It is essential for the optimal function of numerous enzymes that are involved in mitochondrial energy metabolism (Wikipedia). Cardiolipin biosynthesis occurs mainly in the mitochondria, but there also exists an alternative synthesis route for CDP-diacylglycerol that takes place in the endoplasmic reticulum. This second route may supplement this pathway. All membrane-localized enzymes are coloured dark green in the image. First, dihydroxyacetone phosphate (or glycerone phosphate) from glycolysis is used by the cytosolic enzyme glycerol-3-phosphate dehydrogenase [NAD(+)] to synthesize sn-glycerol 3-phosphate. Second, the mitochondrial outer membrane enzyme glycerol-3-phosphate acyltransferase esterifies an acyl-group to the sn-1 position of sn-glycerol 3-phosphate to form 1-acyl-sn-glycerol 3-phosphate (lysophosphatidic acid or LPA). Third, the enzyme 1-acyl-sn-glycerol-3-phosphate acyltransferase converts LPA into phosphatidic acid (PA or 1,2-diacyl-sn-glycerol 3-phosphate) by esterifying an acyl-group to the sn-2 position of the glycerol backbone. PA is then transferred to the inner mitochondrial membrane to continue cardiolipin synthesis. Fourth, magnesium-dependent phosphatidate cytidylyltransferase catalyzes the conversion of PA into CDP-diacylglycerol. Fifth, CDP-diacylglycerol--glycerol-3-phosphate 3-phosphatidyltransferase synthesizes phosphatidylglycerophosphate (PGP). Sixth, phosphatidylglycerophosphatase and protein-tyrosine phosphatase dephosphorylates PGP to form phosphatidylglycerol (PG). Last, cardiolipin synthase catalyzes the synthesis of cardiolipin by transferring a phosphatidyl group from a second CDP-diacylglycerol to PG. It requires a divalent metal cation cofactor.

References:
PMID 16678169, PMID 21173190, PMID 22409430, PMID 18238778, PMID 16460752, PMID 24549054, PMID 7772607, PMID 14702039, PMID 17974005